KBase model GCF_000233775.1: Riboflavin metabolism
Organism: Thermovirga lienii DSM 17291
9 reactions and 5 genes.
The model file names no subsystems; reactions are grouped by the subsystem or pathway that their identifiers have in BiGG, VMH, KEGG or MetaCyc, so a group may be only a fragment of its pathway.

reaction | equation | compartment | EC | gene rule | PMID
D-ribulose 5-phosphate formate-lyase (L-3,4-dihydroxybutan-2-one 4-phosphate-forming) | D-Ribulose5-phosphate -> Formate + H+ + 3-4-dihydroxy-2-butanone4-phosphate | cytosol | 4.1.99.12 | TLIE_RS04635 | -
5-amino-6-(D-ribitylamino)uracil butanedionetransferase | 4--1-D-Ribitylamino-5-aminouracil + 3-4-dihydroxy-2-butanone4-phosphate <-> 2 H2O + Phosphate + H+ + 6-7-Dimethyl-8--1-D-ribityllumazine | cytosol | 2.5.1.78 | TLIE_RS04640 | -
6,7-Dimethyl-8-(1-D-ribityl)lumazine:6,7-dimethyl-8-(1-D-ribityl)lumazine 2,3-butanediyltransferase | H+ + 2 6-7-Dimethyl-8--1-D-ribityllumazine -> Riboflavin + 4--1-D-Ribitylamino-5-aminouracil | cytosol | 2.5.1.9 | TLIE_RS04630 | -
ATP:riboflavin 5'-phosphotransferase | ATP + Riboflavin <-> ADP + FMN + H+ | cytosol | 2.7.1.26 | TLIE_RS04775 | -
ATP:FMN adenylyltransferase | ATP + FMN -> PPi + FAD | cytosol | 2.7.7.2 | TLIE_RS04775 | -
GTP 7,8-8,9-dihydrolase (diphosphate-forming) | 3 H2O + GTP -> PPi + Formate + 3 H+ + 2,5-Diamino-6-(5'-phosphoribosylamino)-4-pyrimidineone | cytosol | 3.5.4.25 | TLIE_RS04635 | -
2,5-Diamino-6-hydroxy-4-(5-phosphoribosylamino)-pyrimidine 2-aminohydrolase | H2O + H+ + 2,5-Diamino-6-(5'-phosphoribosylamino)-4-pyrimidineone -> NH3 + 5-Amino-6--5-phosphoribosylaminouracil | cytosol | 3.5.4.26 | TLIE_RS04625 | -
5-amino-6-(5-phosphoribitylamino)uracil:NADP+ 1'-oxidoreductase | NADP + 5-Amino-6--5-phosphoribitylaminouracil <-> NADPH + H+ + 5-Amino-6--5-phosphoribosylaminouracil | cytosol | 1.1.1.193 | TLIE_RS04625 | -
pyrimidine phosphatase | H2O + 5-Amino-6--5-phosphoribitylaminouracil -> Phosphate + 4--1-D-Ribitylamino-5-aminouracil | cytosol | 3.1.3.-, 3.1.3.104 | - | -